Pf_fromGenome_PpBiomass_gapfilled_ATPM_v6 (auz107/DS_Lab): Reactions with no subsystem (part 2 of 3)
Organism: an organism or community that the file does not name
339 reactions and 223 genes.

- CTP + 1,2-diisohexadecanoyl-sn-glycerol 3-phosphate <=> PPi + CDP-1,2-diisohexadecanoylglycerol in the cytosol_0. isohexadecanoyl-phosphatidate cytidylyltransferase (EC 2.7.7.41), encoded by kb|g.392.peg.449 or kb|g.392.peg.5810.
- L-Serine + CDP-1,2-diisohexadecanoylglycerol => CMP + H+ + Diisohexadecanoylphosphatidylserine in the cytosol_0. isohexadecanoyl-CDPdiacylglycerol-serine O-phosphatidyltransferase (EC 2.7.8.8), encoded by kb|g.392.peg.4317 or kb|g.392.peg.2279.
- Diisohexadecanoylphosphatidylserine + 2 H+ <=> Diisohexadecanoylphosphatidylethanolamine + CO2 in the cytosol_0. isohexadecanoyl-phosphatidylserine decarboxylase (EC 4.1.1.65), encoded by kb|g.392.peg.5712.
- ATP + 1,2-Diisohexadecanoyl-sn-glycerol <=> 1,2-diisohexadecanoyl-sn-glycerol 3-phosphate + ADP in the cytosol_0. isohexadecanoyl-Diacylglycerol kinase (EC 2.7.1.107), encoded by kb|g.392.peg.306.
- 2-hexadecanoyl-sn-glycerol 3-phosphate + H2O <=> Palmitate + Glycerol-3-phosphate + H+ in the cytosol_0. Lysophospholipase L2 (2-acylglycerophosphotidate, n-C16:0) (EC 3.1.1.5), encoded by kb|g.392.peg.5793 or kb|g.392.peg.4985.
- Tetradecenoyl-ACP + Glycerol-3-phosphate => ACP + 1-tetradec-7-enoyl-sn-glycerol 3-phosphate in the cytosol_0. glycerol-3-phosphate acyltransferase (C14:1) (EC 2.3.1.15), encoded by (kb|g.392.peg.5004 and kb|g.392.peg.4338) or kb|g.392.peg.458.
- 1-tetradec-7-enoyl-sn-glycerol 3-phosphate + Tetradecenoyl-ACP => 1,2-ditetradec-7-enoyl-sn-glycerol 3-phosphate + ACP in the cytosol_0. 1-tetradec-7-enoyl-sn-glycerol 3-phosphate O-acyltransferase (n-C14:1) (EC 2.3.1.51), encoded by kb|g.392.peg.65 or kb|g.392.peg.5951 or kb|g.392.peg.4170.
- 1,2-ditetradec-7-enoyl-sn-glycerol 3-phosphate + CTP <=> CDP-1,2-ditetradec-7-enoylglycerol + PPi in the cytosol_0. CDP-diacylglycerol synthetase (n-C14:1) (EC 2.7.7.41), encoded by kb|g.392.peg.449 or kb|g.392.peg.5810.
- L-Serine + CDP-1,2-ditetradec-7-enoylglycerol => CMP + H+ + phosphatidylserine ditetradec-7-enoyl in the cytosol_0. Phosphatidylserine syntase (n-C14:1) (EC 2.7.8.8), encoded by kb|g.392.peg.4317 or kb|g.392.peg.2279.
- phosphatidylserine ditetradec-7-enoyl + 2 H+ <=> phosphatidylethanolamine ditetradec-7-enoyl + CO2 in the cytosol_0. Phosphatidylserine decarboxylase (n-C14:1) (EC 4.1.1.65), encoded by kb|g.392.peg.5712.
- 1,2-Diacyl-sn-glycerol ditetradec-7-enoyl + ATP <=> 1,2-ditetradec-7-enoyl-sn-glycerol 3-phosphate + ADP in the cytosol_0. diacylglycerol kinase (n-C14:1) (EC 2.7.1.107), encoded by kb|g.392.peg.306.
- 1-tetradec-7-enoyl-sn-glycerol 3-phosphate + H2O => H+ + Glycerol-3-phosphate + tetradecenoate in the cytosol_0. Lysophospholipase L1 (2-acylglycerophosphotidate, n-C14:1) (periplasm) (EC 3.1.1.5), encoded by kb|g.392.peg.5793 or kb|g.392.peg.4985.
- Palmitoyl-CoA + Glycerol-3-phosphate => CoA + 1-hexadecanoyl-sn-glycerol 3-phosphate in the cytosol_0. palmitoyl-glycerol-3-phosphate O-acyltransferase (EC 2.3.1.15), encoded by (kb|g.392.peg.5004 and kb|g.392.peg.4338) or kb|g.392.peg.458.
- Palmitoyl-CoA + 1-hexadecanoyl-sn-glycerol 3-phosphate => CoA + 1,2-dihexadecanoyl-sn-glycerol 3-phosphate in the cytosol_0. palmitoyl-1-acylglycerol-3-phosphate O-acyltransferase (EC 2.3.1.51), encoded by kb|g.392.peg.65 or kb|g.392.peg.5951 or kb|g.392.peg.4170.
- ATP + 1,2-Diacyl-sn-glycerol dihexadecanoyl <=> ADP + 1,2-dihexadecanoyl-sn-glycerol 3-phosphate in the cytosol_0. diacylglycerol kinase (n-C16:0) (EC 2.7.1.107), encoded by kb|g.392.peg.306.
- CTP + 1,2-dihexadecanoyl-sn-glycerol 3-phosphate <=> CDP-1,2-dihexadecanoylglycerol + PPi in the cytosol_0. CDP-diacylglycerol synthetase (n-C16:0) (EC 2.7.7.41), encoded by kb|g.392.peg.449 or kb|g.392.peg.5810.
- L-Serine + CDP-1,2-dihexadecanoylglycerol => CMP + H+ + phosphatidylserine dihexadecanoyl in the cytosol_0. Phosphatidylserine syntase (n-C16:0) (EC 2.7.8.8), encoded by kb|g.392.peg.4317 or kb|g.392.peg.2279.
- phosphatidylserine dihexadecanoyl + 2 H+ <=> CO2 + phosphatidylethanolamine dihexadecanoyl in the cytosol_0. Phosphatidylserine decarboxylase (n-C16:0) (EC 4.1.1.65), encoded by kb|g.392.peg.5712.
- Palmitoyl-ACP + 1-hexadecanoyl-sn-glycerol 3-phosphate => ACP + 1,2-dihexadecanoyl-sn-glycerol 3-phosphate in the cytosol_0. 1-hexadecanoyl-sn-glycerol 3-phosphate O-acyltransferase (n-C16:0) (EC 2.3.1.51), encoded by kb|g.392.peg.65 or kb|g.392.peg.5951 or kb|g.392.peg.4170.
- fa1coa + Glycerol-3-phosphate => CoA + 1-isotetradecanoyl-sn-glycerol 3-phosphate in the cytosol_0. isotetradecanoyl-glycerol-3-phosphate O-acyltransferase (EC 2.3.1.15), encoded by (kb|g.392.peg.5004 and kb|g.392.peg.4338) or kb|g.392.peg.458.
- fa1coa + 1-isotetradecanoyl-sn-glycerol 3-phosphate => CoA + 1,2-diisotetradecanoyl-sn-glycerol 3-phosphate in the cytosol_0. isotetradecanoyl-1-acylglycerol-3-phosphate O-acyltransferase (EC 2.3.1.51), encoded by kb|g.392.peg.65 or kb|g.392.peg.5951 or kb|g.392.peg.4170.
- ATP + 1,2-Diisotetradecanoyl-sn-glycerol <=> ADP + 1,2-diisotetradecanoyl-sn-glycerol 3-phosphate in the cytosol_0. isotetradecanoyl-Diacylglycerol kinase (EC 2.7.1.107), encoded by kb|g.392.peg.306.
- CTP + 1,2-diisotetradecanoyl-sn-glycerol 3-phosphate <=> CDP-1,2-diisotetradecanoylglycerol + PPi in the cytosol_0. isotetradecanoyl-phosphatidate cytidylyltransferase (EC 2.7.7.41), encoded by kb|g.392.peg.449 or kb|g.392.peg.5810.
- L-Serine + CDP-1,2-diisotetradecanoylglycerol => Diisotetradecanoylphosphatidylserine + CMP + H+ in the cytosol_0. isotetradecanoyl-CDPdiacylglycerol-serine O-phosphatidyltransferase (EC 2.7.8.8), encoded by kb|g.392.peg.4317 or kb|g.392.peg.2279.
- Diisotetradecanoylphosphatidylserine + 2 H+ <=> Diisotetradecanoylphosphatidylethanolamine + CO2 in the cytosol_0. isotetradecanoyl-phosphatidylserine decarboxylase (EC 4.1.1.65), encoded by kb|g.392.peg.5712.
- 1-Acyl-sn-glycero-3-phosphoethanolamine tetradec-7-enoyl + H2O <=> Glycerophosphoethanolamine + tetradecenoate + H+ in the cytosol_0. Lysophospholipase L1 (2-acylglycerophosphoethanolamine, n-C14:1) (periplasm) (EC 3.1.1.5), encoded by kb|g.392.peg.5793 or kb|g.392.peg.4985.
- 1-Acyl-sn-glycero-3-phosphoethanolamine hexadec-9-enoyl + H2O <=> Glycerophosphoethanolamine + hexadecenoate + H+ in the cytosol_0. Lysophospholipase L1 (2-acylglycerophosphoethanolamine, n-C16:1) (periplasm) (EC 3.1.1.5), encoded by kb|g.392.peg.5793 or kb|g.392.peg.4985.
- L-2-Lysophosphatidylethanolamine + H2O <=> Glycerophosphoethanolamine + H+ + octadecenoate in the cytosol_0. Lysophospholipase L1 (2-acylglycerophosphoethanolamine, n-C18:1) (periplasm) (EC 3.1.1.5), encoded by kb|g.392.peg.5793 or kb|g.392.peg.4985.
- 2-Acyl-sn-glycero-3-phosphoethanolamine octadec-11-enoyl + H2O <=> Glycerophosphoethanolamine + H+ + octadecenoate in the cytosol_0. Lysophospholipase L2 (2-acylglycerophosphoethanolamine, n-C18:1) (EC 3.1.1.5), encoded by kb|g.392.peg.5793 or kb|g.392.peg.4985.
- 1-Acyl-sn-glycero-3-phosphoethanolamine dodecanoyl + H2O <=> Glycerophosphoethanolamine + ddca + H+ in the cytosol_0. Lysophospholipase L1 (2-acylglycerophosphoethanolamine, n-C12:0) (periplasm) (EC 3.1.1.5), encoded by kb|g.392.peg.5793 or kb|g.392.peg.4985.
- L-2-Lysophosphatidylethanolamine + H+ + H2O <=> Glycerophosphoethanolamine + ocdca in the cytosol_0. Lysophospholipase L1 (2-acylglycerophosphoethanolamine, n-C18:0) (periplasm) (EC 3.1.1.5), encoded by kb|g.392.peg.5793 or kb|g.392.peg.4985.
- 1-Acyl-sn-glycero-3-phosphoethanolamine hexadecanoyl + H2O <=> Glycerophosphoethanolamine + H+ + Palmitate in the cytosol_0. Lysophospholipase L1 (2-acylglycerophosphoethanolamine, n-C16:0) (periplasm) (EC 3.1.1.5), encoded by kb|g.392.peg.5793 or kb|g.392.peg.4985.
- 2-Acyl-sn-glycero-3-phosphoethanolamine (n-C16:0) + H2O <=> Glycerophosphoethanolamine + H+ + Palmitate in the cytosol_0. Lysophospholipase L2 (2-acylglycerophosphoethanolamine, n-C16:0) (EC 3.1.1.5), encoded by kb|g.392.peg.5793 or kb|g.392.peg.4985.
- 2-Acyl-sn-glycero-3-phosphoglycerol hexadecanoyl + H2O <=> Glycerophosphoglycerol + H+ + Palmitate in the cytosol_0. Lysophospholipase L2 (2-acylglycerophosphoglycerol, n-C16:0) (EC 3.1.1.5), encoded by kb|g.392.peg.5793 or kb|g.392.peg.4985.
- 1-Acyl-sn-glycero-3-phosphoglycerol hexadecanoyl + H2O <=> Palmitate + Glycerophosphoglycerol + H+ in the cytosol_0. Lysophospholipase L1 (2-acylglycerophosphoglycerol, n-C16:0) (periplasm) (EC 3.1.1.5), encoded by kb|g.392.peg.5793 or kb|g.392.peg.4985.
- 1-Acyl-sn-glycero-3-phosphoglycerol octadecanoyl + H2O <=> Glycerophosphoglycerol + H+ + ocdca in the cytosol_0. Lysophospholipase L1 (2-acylglycerophosphoglycerol, n-C18:0) (periplasm) (EC 3.1.1.5), encoded by kb|g.392.peg.5793 or kb|g.392.peg.4985.
- 2-Acyl-sn-glycero-3-phosphoglycerol octadecanoyl + H2O <=> Glycerophosphoglycerol + H+ + ocdca in the cytosol_0. Lysophospholipase L2 (2-acylglycerophosphoglycerol, n-C18:0) (EC 3.1.1.5), encoded by kb|g.392.peg.5793 or kb|g.392.peg.4985.
- 2-Acyl-sn-glycero-3-phosphoethanolamine (n-C18:0) + H2O <=> Glycerophosphoethanolamine + H+ + ocdca in the cytosol_0. Lysophospholipase L2 (2-acylglycerophosphoethanolamine, n-C18:0) (EC 3.1.1.5), encoded by kb|g.392.peg.5793 or kb|g.392.peg.4985.
- 2-Acyl-sn-glycero-3-phosphoethanolamine dodecanoyl + H2O <=> Glycerophosphoethanolamine + ddca + H+ in the cytosol_0. Lysophospholipase L2 (2-acylglycerophosphoethanolamine, n-C12:0) (EC 3.1.1.5), encoded by kb|g.392.peg.5793 or kb|g.392.peg.4985.
- 2-Acyl-sn-glycero-3-phosphoethanolamine hexadec-9-enoyl + H2O <=> Glycerophosphoethanolamine + hexadecenoate + H+ in the cytosol_0. Lysophospholipase L2 (2-acylglycerophosphoethanolamine, n-C16:1) (EC 3.1.1.5), encoded by kb|g.392.peg.5793 or kb|g.392.peg.4985.
- 1-Acyl-sn-glycero-3-phosphoethanolamine tetradecanoyl + H2O <=> Glycerophosphoethanolamine + H+ + Myristic acid in the cytosol_0. Lysophospholipase L1 (2-acylglycerophosphoethanolamine, n-C14:0) (periplasm) (EC 3.1.1.5), encoded by kb|g.392.peg.5793 or kb|g.392.peg.4985.
- 2-Acyl-sn-glycero-3-phosphoethanolamine tetradecanoyl + H2O <=> Glycerophosphoethanolamine + H+ + Myristic acid in the cytosol_0. Lysophospholipase L2 (2-acylglycerophosphoethanolamine, n-C14:0) (EC 3.1.1.5), encoded by kb|g.392.peg.5793 or kb|g.392.peg.4985.
- 1-Acyl-sn-glycero-3-phosphoglycerol tetradecanoyl + H2O <=> Myristic acid + Glycerophosphoglycerol + H+ in the cytosol_0. Lysophospholipase L1 (2-acylglycerophosphoglycerol, n-C14:0) (periplasm) (EC 3.1.1.5), encoded by kb|g.392.peg.5793 or kb|g.392.peg.4985.
- 1-Acyl-sn-glycero-3-phosphoglycerol dodecanoyl + H2O <=> H+ + Glycerophosphoglycerol + ddca in the cytosol_0. Lysophospholipase L1 (2-acylglycerophosphoglycerol, n-C12:0) (periplasm) (EC 3.1.1.5), encoded by kb|g.392.peg.5793 or kb|g.392.peg.4985.
- 2-Acyl-sn-glycero-3-phosphoglycerol dodecanoyl + H2O <=> H+ + Glycerophosphoglycerol + ddca in the cytosol_0. Lysophospholipase L2 (2-acylglycerophosphoglycerol, n-C12:0) (EC 3.1.1.5), encoded by kb|g.392.peg.5793 or kb|g.392.peg.4985.
- H2O + 2-Acyl-sn-glycero-3-phosphoglycerol hexadec-9-enoyl <=> H+ + Glycerophosphoglycerol + hexadecenoate in the cytosol_0. Lysophospholipase L2 (2-acylglycerophosphoglycerol, n-C16:1) (EC 3.1.1.5), encoded by kb|g.392.peg.5793 or kb|g.392.peg.4985.
- 2-Acyl-sn-glycero-3-phosphoglycerol tetradecanoyl + H2O <=> Myristic acid + Glycerophosphoglycerol + H+ in the cytosol_0. Lysophospholipase L2 (2-acylglycerophosphoglycerol, n-C14:0) (EC 3.1.1.5), encoded by kb|g.392.peg.5793 or kb|g.392.peg.4985.
- 2 NADP + Myristic acid + CO2 + CoA + H2O => ddca + 3 H+ + 2 NADPH + Malonyl-CoA in the cytosol_0. fatty acid synthase (n-C14:0), encoded by unknown gene.
- Acetyl-CoA + 7 Malonyl-CoA + 19 H+ + 13 NADPH => 13 NADP + 8 CoA + 7 CO2 + 6 H2O + hexadecenoate in the cytosol_0. b-ketoacyl synthetase (n-C16:1), encoded by unknown gene.
- CoA + H+ + ATP + hexadecenoate => PPi + AMP + Hexadecenoyl-CoA in the cytosol_0. fatty-acid--CoA ligase (hexadecenoate), peroxisomal, encoded by kb|g.392.peg.3486 or kb|g.392.peg.1505 or kb|g.392.peg.4114 or kb|g.392.peg.2928 or kb|g.392.peg.1701 or kb|g.392.peg.4215 or kb|g.392.peg.2980 or kb|g.392.peg.3740 or kb|g.392.peg.3708 or kb|g.392.peg.1186 or kb|g.392.peg.3604 or kb|g.392.peg.2532 or kb|g.392.peg.1752 or kb|g.392.peg.2420 or kb|g.392.peg.2743.
- Acetyl-CoA + 8 Malonyl-CoA + 22 H+ + 15 NADPH => 15 NADP + 9 CoA + 8 CO2 + octadecenoate + 7 H2O in the cytosol_0. b-ketoacyl synthetase (n-C18:1), encoded by unknown gene.
- CoA + H+ + octadecenoate + ATP => Octadecenoyl-CoA + AMP + PPi in the cytosol_0. fatty-acid--CoA ligase (octadecenoate), encoded by kb|g.392.peg.3486 or kb|g.392.peg.1505 or kb|g.392.peg.4114 or kb|g.392.peg.2928 or kb|g.392.peg.1701 or kb|g.392.peg.4215 or kb|g.392.peg.2980 or kb|g.392.peg.3740 or kb|g.392.peg.3708 or kb|g.392.peg.1186 or kb|g.392.peg.3604 or kb|g.392.peg.2532 or kb|g.392.peg.1752 or kb|g.392.peg.2420 or kb|g.392.peg.2743.
- Acetyl-CoA + 7 Malonyl-CoA + 20 H+ + 14 NADPH => 14 NADP + 8 CoA + 7 CO2 + Palmitate + 6 H2O in the cytosol_0. KAS8, encoded by unknown gene.
- Acetyl-CoA + 6 Malonyl-CoA + 17 H+ + 12 NADPH => 12 NADP + Myristic acid + 6 CO2 + 7 CoA + 5 H2O in the cytosol_0. b-ketoacyl synthetase (n-C14:0), encoded by unknown gene.
- 1-octadecanoyl-sn-glycerol 3-phosphate + Octadecanoyl-ACP => 1,2-dioctadecanoyl-sn-glycerol 3-phosphate + ACP in the cytosol_0. 1-octadecanoyl-sn-glycerol 3-phosphate O-acyltransferase (n-C18:0) (EC 2.3.1.51), encoded by kb|g.392.peg.65 or kb|g.392.peg.5951 or kb|g.392.peg.4170.
- CTP + 1,2-dioctadecanoyl-sn-glycerol 3-phosphate <=> CDP-1,2-dioctadecanoylglycerol + PPi in the cytosol_0. CDP-diacylglycerol synthetase (n-C18:0) (EC 2.7.7.41), encoded by kb|g.392.peg.449 or kb|g.392.peg.5810.
- L-Serine + CDP-1,2-dioctadecanoylglycerol => CMP + H+ + phosphatidylserine dioctadecanoyl in the cytosol_0. Phosphatidylserine syntase (n-C18:0) (EC 2.7.8.8), encoded by kb|g.392.peg.4317 or kb|g.392.peg.2279.
- 2 H+ + phosphatidylserine dioctadecanoyl <=> phosphatidylethanolamine dioctadecanoyl + CO2 in the cytosol_0. Phosphatidylserine decarboxylase (n-C18:0) (EC 4.1.1.65), encoded by kb|g.392.peg.5712.
- ATP + 1,2-Diacyl-sn-glycerol dioctadecanoyl <=> 1,2-dioctadecanoyl-sn-glycerol 3-phosphate + ADP in the cytosol_0. diacylglycerol kinase (n-C18:0) (EC 2.7.1.107), encoded by kb|g.392.peg.306.
- 1-octadecanoyl-sn-glycerol 3-phosphate + strcoa => 1,2-dioctadecanoyl-sn-glycerol 3-phosphate + CoA in the cytosol_0. stearoyl-1-acylglycerol-3-phosphate O-acyltransferase (EC 2.3.1.51), encoded by kb|g.392.peg.65 or kb|g.392.peg.5951 or kb|g.392.peg.4170.
- Octadecenoyl-ACP + 1-octadec-11-enoyl-sn-glycerol 3-phosphate => ACP + 1,2-dioctadec-11-enoyl-sn-glycerol 3-phosphate in the cytosol_0. 1-octadec-7-enoyl-sn-glycerol 3-phosphate O-acyltransferase (n-C18:1) (EC 2.3.1.51), encoded by kb|g.392.peg.65 or kb|g.392.peg.5951 or kb|g.392.peg.4170.
- CTP + 1,2-dioctadec-11-enoyl-sn-glycerol 3-phosphate <=> PPi + CDP-1,2-dioctadec-11-enoylglycerol in the cytosol_0. CDP-diacylglycerol synthetase (n-C18:1) (EC 2.7.7.41), encoded by kb|g.392.peg.449 or kb|g.392.peg.5810.
- L-Serine + CDP-1,2-dioctadec-11-enoylglycerol => CMP + phosphatidylserine dioctadec-11-enoyl + H+ in the cytosol_0. Phosphatidylserine syntase (n-C18:1) (EC 2.7.8.8), encoded by kb|g.392.peg.4317 or kb|g.392.peg.2279.
- phosphatidylserine dioctadec-11-enoyl + 2 H+ <=> CO2 + phosphatidylethanolamine dioctadec-11-enoyl in the cytosol_0. Phosphatidylserine decarboxylase (n-C18:1) (EC 4.1.1.65), encoded by kb|g.392.peg.5712.
- 2 S-Adenosyl-L-methionine + phosphatidylethanolamine dioctadec-11-enoyl => 2 S-Adenosyl-homocysteine + cyclopropane phosphatidylethanolamine dioctadec-11,12-cyclo-anoyl + 3 H+ in the cytosol_0. cyclopropane fatty acid synthase (Phosphatidylethanolamine, n-C18:0) (EC 2.1.1.79), encoded by unknown gene.
- ATP + 1,2-Diacyl-sn-glycerol dioctadec-11-enoyl <=> 1,2-dioctadec-11-enoyl-sn-glycerol 3-phosphate + ADP in the cytosol_0. diacylglycerol kinase (n-C18:1) (EC 2.7.1.107), encoded by kb|g.392.peg.306.
- H+ + H2O + met-L-ala-L <=> L-Methionine + L-Alanine in the cytosol_0. aminopeptidase, encoded by kb|g.392.peg.558 or kb|g.392.peg.2541 or kb|g.392.peg.906 or kb|g.392.peg.2706.
- ala-L-Thr-L + H2O <=> L-Alanine + L-Threonine in the cytosol_0. aminopeptidase, encoded by kb|g.392.peg.2706 or kb|g.392.peg.558 or kb|g.392.peg.2541 or kb|g.392.peg.906.
- ala-L-glu-L + H2O <=> L-Alanine + L-Glutamate in the cytosol_0. aminopeptidase, encoded by kb|g.392.peg.2706 or kb|g.392.peg.558 or kb|g.392.peg.2541 or kb|g.392.peg.906.
- L-3-Cyanoalanine + H+ + L-Glutamate => CO2 + gamma-Glutamyl-3-aminopropiononitrile + H2O in the cytosol_0. (5-Glutamyl)-peptide:amino-acid 5-glutamyltransferase (EC 2.3.2.2), encoded by kb|g.392.peg.6017 or kb|g.392.peg.3593 or kb|g.392.peg.2277 or kb|g.392.peg.2448.
- gly-glu-L + H2O <=> L-Glutamate + Glycine in the cytosol_0. aminopeptidase, encoded by kb|g.392.peg.2706 or kb|g.392.peg.558 or kb|g.392.peg.2541 or kb|g.392.peg.906.
- Hydrogenobyrinate + 2 L-Glutamine + H2O + 2 ATP <=> PPi + 2 L-Glutamate + 2 ADP + Hydrogenobyrinate diamide in the cytosol_0. Hydrogenobyrinate  <=> Hydrogenobyrinate a,c diamide, encoded by kb|g.392.peg.4248.
- 4-Hydroxy-L-glutamate + 2-Oxoglutarate <=> 4-Hydroxy-2-oxoglutarate + L-Glutamate in the cytosol_0. 4-Hydroxy-L-glutamate:2-oxoglutarate aminotransferase (EC 2.6.1.23), encoded by kb|g.392.peg.1278 or kb|g.392.peg.4875 or kb|g.392.peg.2881 or kb|g.392.peg.3002 or kb|g.392.peg.4387 or kb|g.392.peg.1979 or kb|g.392.peg.2528 or kb|g.392.peg.2812 or kb|g.392.peg.3065 or kb|g.392.peg.1836.
- L-Glutamate + ATP + 10-Formyltetrahydrofolate => 10-Formyl-THF-L-glutamate + ADP + H+ + Phosphate in the cytosol_0. 10-Formyltetrahydrofolate:L-glutamate ligase (ADP-forming) (EC 6.3.2.12, 6.3.2.17), encoded by kb|g.392.peg.3981 and kb|g.392.peg.3981.
- H2O + gly-asp-L <=> Glycine + L-Aspartate in the cytosol_0. aminopeptidase (EC 3.4.13.18), encoded by kb|g.392.peg.2706 or kb|g.392.peg.558 or kb|g.392.peg.2541 or kb|g.392.peg.906.
- Gly-Cys + H2O <=> L-Cysteine + Glycine in the cytosol_0. Gly-Cys aminopeptidase (EC 3.4.11.2), encoded by kb|g.392.peg.2706 or kb|g.392.peg.558 or kb|g.392.peg.2541 or kb|g.392.peg.906.
- H2O + gly-asn-L <=> Glycine + L-Asparagine in the cytosol_0. aminopeptidase, encoded by kb|g.392.peg.2706 or kb|g.392.peg.558 or kb|g.392.peg.2541 or kb|g.392.peg.906.
- Gly-Leu + H2O <=> L-Leucine + Glycine in the cytosol_0. Gly-Leu aminopeptidase (EC 3.4.11.2), encoded by kb|g.392.peg.2706 or kb|g.392.peg.558 or kb|g.392.peg.2541 or kb|g.392.peg.906.
- L-alanylglycine + H2O <=> L-Alanine + Glycine in the cytosol_0. aminopeptidase (EC 3.4.13.18), encoded by kb|g.392.peg.2706 or kb|g.392.peg.558 or kb|g.392.peg.2541 or kb|g.392.peg.906.
- Gly-Gln + H2O <=> Glycine + L-Glutamine in the cytosol_0. aminopeptidase (EC 3.4.13.18), encoded by kb|g.392.peg.2706 or kb|g.392.peg.558 or kb|g.392.peg.2541 or kb|g.392.peg.906.
- Gly-Phe + H2O <=> L-Phenylalanine + Glycine in the cytosol_0. Gly-Phe aminopeptidase (EC 3.4.11.2), encoded by kb|g.392.peg.2706 or kb|g.392.peg.558 or kb|g.392.peg.2541 or kb|g.392.peg.906.
- Gly-Tyr + H2O <=> Glycine + L-Tyrosine in the cytosol_0. Gly-Try aminopeptidase (EC 3.4.11.2), encoded by kb|g.392.peg.2706 or kb|g.392.peg.558 or kb|g.392.peg.2541 or kb|g.392.peg.906.
- Gly-Met + H2O <=> L-Methionine + Glycine in the cytosol_0. aminopeptidase (EC 3.4.13.18), encoded by kb|g.392.peg.2706 or kb|g.392.peg.558 or kb|g.392.peg.2541 or kb|g.392.peg.906.
- L-Tyrosine + ATP + L-Cysteine + 1-deoxy-D-xylulose5-phosphate => PPi + AMP + CO2 + 4-Hydroxy-benzylalcohol + L-Alanine + H2O + 4-Methyl-5--2-phosphoethyl-thiazole in the cytosol_0. thiazole phosphate synthesis, encoded by kb|g.392.peg.4042 and kb|g.392.peg.5508 and (kb|g.392.peg.455 or kb|g.392.peg.1798) and unknown gene and kb|g.392.peg.5912 and kb|g.392.peg.5075.
- ala-L-asp-L + H2O <=> L-Aspartate + L-Alanine in the cytosol_0. aminopeptidase (EC 3.4.13.18), encoded by kb|g.392.peg.2706 or kb|g.392.peg.558 or kb|g.392.peg.2541 or kb|g.392.peg.906.
- Ala-His + H2O <=> L-Alanine + L-Histidine in the cytosol_0. aminopeptidase (EC 3.4.13.18), encoded by kb|g.392.peg.2706 or kb|g.392.peg.558 or kb|g.392.peg.2541 or kb|g.392.peg.906.
- Ala-Gln + H2O <=> L-Glutamine + L-Alanine in the cytosol_0. aminopeptidase (EC 3.4.13.18), encoded by kb|g.392.peg.2706 or kb|g.392.peg.558 or kb|g.392.peg.2541 or kb|g.392.peg.906.
- Tetrahydrobiopterin + L-Phenylalanine + O2 => 4a-Hydroxytetrahydrobiopterin + L-Tyrosine in the cytosol_0. L-phenylalanine,tetrahydrobiopterin:oxygen (EC 1.14.16.1), encoded by kb|g.392.peg.3573.
- 4a-Hydroxytetrahydrobiopterin <=> Dihydrobiopterin + H2O in the cytosol_0. 4a-hydroxytetrahydrobiopterin hydro-lyase (EC 4.2.1.96), encoded by kb|g.392.peg.3757.
- Sulfoacetate + O2 + FMNH2 => Glyoxalate + Sulfite + FMN + H2O in the cytosol_0. FMNH2-dependent monooxygenase (sulfoacetate), encoded by kb|g.392.peg.5677 or kb|g.392.peg.1534 or kb|g.392.peg.1303 or kb|g.392.peg.3012.
- Glyoxalate + H2O + NAD <=> NADH + 2 H+ + Oxalate in the cytosol_0. aldehyde dehydrogenase (glyoxylate, NAD), encoded by kb|g.392.peg.5489 or kb|g.392.peg.3242 or kb|g.392.peg.840 or kb|g.392.peg.1565.
- 2 Citrate [extracellular_0] + fe3 [extracellular_0] + ATP [cytosol_0] + H2O [cytosol_0] => 2 Citrate [cytosol_0] + ADP [cytosol_0] + H+ [cytosol_0] + Phosphate [cytosol_0] + fe3 [cytosol_0]. iron (III) dicitrate transport via ABC system, encoded by kb|g.392.peg.3885 or kb|g.392.peg.3353 or kb|g.392.peg.3680 or kb|g.392.peg.3186.
- Citrate <=> Isocitrate in the cytosol_0. citrate hydro-lyase (EC 4.2.1.3), encoded by unknown gene and kb|g.392.peg.2349 and kb|g.392.peg.2349 and unknown gene and kb|g.392.peg.671.
- O2 + 2 Isobutyryl-CoA => 2 Methacrylyl-CoA + 2 H2O in the cytosol_0. 2-Methylpropanoyl-CoA:oxygen 2,3-oxidoreductase (EC 1.3.99.2), encoded by kb|g.392.peg.3117 or kb|g.392.peg.2929 or kb|g.392.peg.1602 or kb|g.392.peg.2073 or kb|g.392.peg.4046 or kb|g.392.peg.670 or kb|g.392.peg.2637.
- AIR + H2CO3 + ATP => ADP + H+ + Phosphate + 5'-Phosphoribosyl-4-carboxy-5-aminoimidazole in the cytosol_0. NCAIR synthetase and NCAIR mutase, encoded by kb|g.392.peg.5322 and kb|g.392.peg.5513.
- Precorrin 3A + 0.5 O2 <=> Precorrin 3B in the cytosol_0. Precorrin 3A + Oxygen <=> Precorrin 3B, encoded by kb|g.392.peg.6077.
- Malonyl-acyl-carrierprotein- + H+ + hexadecanoyl-acp => 3-Oxooctodecanoyl-ACP + CO2 + ACP in the cytosol_0. 3-Oxooctodecanoyl-ACP:malonyl-[acyl-carrier-protein] C-acyltransferase (decarboxylating) (EC 2.3.1.0), encoded by (kb|g.392.peg.513 or kb|g.392.peg.4312 or kb|g.392.peg.299 or kb|g.392.peg.2136) and (kb|g.392.peg.4032 or kb|g.392.peg.2486).
- 3-Oxooctodecanoyl-ACP + NADPH + H+ <=> 3-Hydroxyoctodecanoyl-ACP + NADP in the cytosol_0. 3-Hydroxyoctodecanoyl-ACP:NADP+ oxidoreductase (EC 1.1.1.0), encoded by kb|g.392.peg.985 or kb|g.392.peg.3127 or kb|g.392.peg.2948 or kb|g.392.peg.1337 or kb|g.392.peg.1418 or kb|g.392.peg.2818 or kb|g.392.peg.2950 or kb|g.392.peg.2533 or kb|g.392.peg.6075 or kb|g.392.peg.1252 or kb|g.392.peg.4065 or kb|g.392.peg.2939 or kb|g.392.peg.1536 or kb|g.392.peg.2856 or kb|g.392.peg.1882.
- 3-Hydroxyoctodecanoyl-ACP <=> trans-Octodec-2-enoyl-ACP + H2O in the cytosol_0. trans-Octodec-2-enoyl-ACP hydro-lyase (EC 4.2.1.0), encoded by kb|g.392.peg.426.
- Peptidoglycan polymer (n-1 subunits) + Undecaprenyl-diphospho-N-acetylmuramoyl--N-acetylglucosamine-L-ala-D-glu-meso-2-6-diaminopimeloyl-D-ala-D-ala <=> Bactoprenyl diphosphate + Peptidoglycan polymer (n subunits) in the cytosol_0. Peptidoglycan subunit synthesis, encoded by kb|g.392.peg.5286 or kb|g.392.peg.5571 or kb|g.392.peg.4591.
- Undecaprenyl-diphospho-N-acetylmuramoyl--N-acetylglucosamine-L-ala-D-glu-meso-2-6-diaminopimeloyl-D-ala-D-ala <=> Peptidoglycan subunit of P.putida KT2440 + Bactoprenyl diphosphate + H+ in the cytosol_0. Peptidoglycan subunit synthesis P.putida KT2440, encoded by unknown gene.
- D-glucose-6-phosphate <=> D-fructose-6-phosphate in the cytosol_0. D-Glucose-6-phosphate ketol-isomerase (EC 5.3.1.9), encoded by kb|g.392.peg.4918.
- D-mannose-6-phosphate <=> D-fructose-6-phosphate in the cytosol_0. D-Mannose-6-phosphate ketol-isomerase (EC 5.3.1.8), encoded by kb|g.392.peg.3776 or kb|g.392.peg.491 or kb|g.392.peg.6040.
- ATP + D-Fructose <=> D-fructose-6-phosphate + ADP in the cytosol_0. ATP:D-fructose 6-phosphotransferase (EC 2.7.1.1, 2.7.1.4), encoded by kb|g.392.peg.2306.
- TTP + NAD <=> NADP + dTDP in the cytosol_0. NAD kinase (dTTP) (EC 2.7.1.23), encoded by kb|g.392.peg.2401.
- 2-Acyl-sn-glycero-3-phosphoethanolamine tetradec-7-enoyl + H2O => Glycerophosphoethanolamine + tetradecenoate + H+ in the cytosol_0. Lysophospholipase L2 (2-acylglycerophosphoethanolamine, n-C14:1) (EC 3.1.1.5), encoded by kb|g.392.peg.5793 or kb|g.392.peg.4985.
- fa3 + CoA + ATP + H+ => PPi + AMP + fa3coa in the cytosol_0. FACOAL150(ISO) (EC 6.2.1.3), encoded by kb|g.392.peg.3486 or kb|g.392.peg.1505 or kb|g.392.peg.4114 or kb|g.392.peg.2928 or kb|g.392.peg.1701 or kb|g.392.peg.4215 or kb|g.392.peg.2980 or kb|g.392.peg.3740 or kb|g.392.peg.3708 or kb|g.392.peg.1186 or kb|g.392.peg.3604 or kb|g.392.peg.2532 or kb|g.392.peg.1752 or kb|g.392.peg.2420 or kb|g.392.peg.2743.
- Undecaprenyl-diphospho-N-acetylmuramoyl--N-acetylglucosamine-L-ala-D-glu-meso-2-6-diaminopimeloyl-D-ala-D-ala + NH3 + ATP => Undecaprenyl-diphospho-N-acetylmuramoyl-(N-acetylglucosamine)-L-alanyl-D-glutaminyl-meso-2,6-diaminopimeloyl-D-alanyl-D-alanine + ADP + H+ + Phosphate in the cytosol_0. Undecaprenyl-diphospho-N-acetylmuramoyl-(N-acetylglucosamine)- (EC 6.3.1.2), encoded by kb|g.392.peg.1441.
- DKDI + H2O => H+ + DKH in the cytosol_0. rxn03931 (EC 3.7.1.-), encoded by kb|g.392.peg.1010.
- ATP + DKH <=> DKHP + ADP in the cytosol_0. ATP:5-dehydro-2-deoxy-D-gluconate 6-phosphotransferase, encoded by kb|g.392.peg.1259 and kb|g.392.peg.1545.
- Malonyl-acyl-carrierprotein- + 9-methyl-decanoyl-ACP + H+ => CO2 + ACP + 11-methyl-3-oxo-dodecanoyl-ACP in the cytosol_0. 9-methyl-decanoyl-ACP:malonyl-[acyl-carrier-protein] C-acyltransferase (decarboxylating) (EC 2.3.1.0), encoded by (kb|g.392.peg.513 or kb|g.392.peg.4312 or kb|g.392.peg.299 or kb|g.392.peg.2136) and (kb|g.392.peg.4032 or kb|g.392.peg.2486).
- 11-methyl-3-oxo-dodecanoyl-ACP + NADPH + H+ <=> NADP + 11-methyl-3-hydroxy-dodecanoyl-ACP in the cytosol_0. 11-methyl-3-oxo-dodecanoyl-ACP:NADP+ oxidoreductase (EC 1.1.1.0), encoded by kb|g.392.peg.985 or kb|g.392.peg.3127 or kb|g.392.peg.2948 or kb|g.392.peg.1337 or kb|g.392.peg.1418 or kb|g.392.peg.2818 or kb|g.392.peg.2950 or kb|g.392.peg.2533 or kb|g.392.peg.6075 or kb|g.392.peg.1252 or kb|g.392.peg.4065 or kb|g.392.peg.2939 or kb|g.392.peg.1536 or kb|g.392.peg.2856 or kb|g.392.peg.1882.
- 11-methyl-3-hydroxy-dodecanoyl-ACP <=> H2O + 11-methyl-trans-dodec-2-enoyl-ACP in the cytosol_0. 11-methyl-3-hydroxy-dodecanoyl-ACP hydro-lyase (EC 4.2.1.0), encoded by kb|g.392.peg.426.
- Malonyl-acyl-carrierprotein- + 4-methyl-hexanoyl-ACP + H+ => 6-methyl-3-oxo-octanoyl-ACP + CO2 + ACP in the cytosol_0. 4-methyl-hexanoyl-ACP:malonyl-[acyl-carrier-protein] C-acyltransferase (decarboxylating) (EC 2.3.1.0), encoded by (kb|g.392.peg.513 or kb|g.392.peg.4312 or kb|g.392.peg.299 or kb|g.392.peg.2136) and (kb|g.392.peg.4032 or kb|g.392.peg.2486).
- NADPH + 6-methyl-3-oxo-octanoyl-ACP + H+ <=> 6-methyl-3-hydroxy-octanoyl-ACP + NADP in the cytosol_0. 6-methyl-3-oxo-octanoyl-ACP:NADP+ oxidoreductase (EC 1.1.1.0), encoded by kb|g.392.peg.985 or kb|g.392.peg.3127 or kb|g.392.peg.2948 or kb|g.392.peg.1337 or kb|g.392.peg.1418 or kb|g.392.peg.2818 or kb|g.392.peg.2950 or kb|g.392.peg.2533 or kb|g.392.peg.6075 or kb|g.392.peg.1252 or kb|g.392.peg.4065 or kb|g.392.peg.2939 or kb|g.392.peg.1536 or kb|g.392.peg.2856 or kb|g.392.peg.1882.
- 6-methyl-3-hydroxy-octanoyl-ACP <=> 6-methyl-trans-oct-2-enoyl-ACP + H2O in the cytosol_0. 6-methyl-3-hydroxy-octanoyl-ACP hydro-lyase (EC 4.2.1.0), encoded by kb|g.392.peg.426.
- Malonyl-acyl-carrierprotein- + 2-methylbutyryl-ACP + H+ => 4-methyl-3-oxo-hexanoyl-ACP + CO2 + ACP in the cytosol_0. 4-methyl-3-oxo-hexanoyl-ACP:malonyl-[acyl-carrier-protein] C-acyltransferase (decarboxylating) (EC 2.3.1.0), encoded by (kb|g.392.peg.513 or kb|g.392.peg.4312 or kb|g.392.peg.299 or kb|g.392.peg.2136) and (kb|g.392.peg.4032 or kb|g.392.peg.2486).
- 4-methyl-3-oxo-hexanoyl-ACP + NADPH + H+ <=> NADP + 4-methyl-3-hydroxy-hexanoyl-ACP in the cytosol_0. 4-methyl-3-oxo-hexanoyl-ACP:NADP+ oxidoreductase (EC 1.1.1.0), encoded by kb|g.392.peg.985 or kb|g.392.peg.3127 or kb|g.392.peg.2948 or kb|g.392.peg.1337 or kb|g.392.peg.1418 or kb|g.392.peg.2818 or kb|g.392.peg.2950 or kb|g.392.peg.2533 or kb|g.392.peg.6075 or kb|g.392.peg.1252 or kb|g.392.peg.4065 or kb|g.392.peg.2939 or kb|g.392.peg.1536 or kb|g.392.peg.2856 or kb|g.392.peg.1882.